Nitrogen metabolism - Salmonella bongori N268-08
KEGG pathway sbz00910
Organism: Salmonella bongori N268-08 (Prokaryotes > Bacteria > Enterobacteria > Salmonella)
Projected from a reference pathway through KEGG orthologs, so not all of it need apply to this organism.
Class: Metabolism > Energy metabolism

The biological process of the nitrogen cycle is a complex interplay among different microorganisms catalyzing different reactions, where nitrogen is found in various oxidation states ranging from +5 in nitrate to -3 in ammonia. The core nitrogen cycle involves four reduction pathways and two oxidation pathways. Nitrogen fixation is the process of reducing atmospheric molecular nitrogen to ammonia, a biologically useful reduced form incorporated into amino acids and other vital compounds. The ability of fixing atmospheric nitrogen by the nitrogenase enzyme complex is present in restricted prokaryotes (diazotrophs). The other reduction pathways are assimilatory nitrate reduction and dissimilatory nitrate reduction both for conversion to ammonia, and denitrification. Denitrification is a respiration in which nitrate or nitrite is reduced as a terminal electron acceptor under low oxygen or anoxic conditions, producing gaseous nitrogen compounds (N2, NO and N2O) to the atmosphere. The two oxidation pathways are nitrification and anaerobic ammonium oxidation (anammox). Nitrification is the oxidation of ammonia (NH3) with oxygen into nitrite followed by the oxidation of nitrite into nitrate. The first step is performed by ammonia-oxidizing microorganisms (e.g., Nitrosomonas and Nitrosococcus) and the second step by nitrite-oxidizing microorganisms (e.g., Nitrobacter). Anammox is a biochemical process of oxidizing ammonium (NH4+) into dinitrogen gas (N2) using nitrite as an electron acceptor. It occurs in the anammoxosome, a membrane bound compartment inside the cytoplasm, of anammox bacteria (e.g., Planctomycetes).

Dissimilatory nitrate reduction, nitrate => ammonia (module M00530, complete in this genome):
Step 1: Nitrate => Nitrite. Nitrite + Acceptor + H2O <=> Nitrate + Reduced acceptor (R00798, EC 1.7.99.-). Catalysed by nitrate reductase / nitrite oxidoreductase, alpha subunit: A464_1603, A464_1860; nitrate reductase / nitrite oxidoreductase, beta subunit: A464_1604, A464_1859; nitrate reductase gamma subunit: A464_1606, A464_1857; nitrate reductase (cytochrome): A464_2377; nitrate reductase (cytochrome), electron transfer subunit: A464_2374. Alternatively: Nitrate + Hydroquinone <=> Nitrite + Quinone + H2O (R09497, EC 1.7.5.1). Catalysed by nitrate reductase / nitrite oxidoreductase, alpha subunit: A464_1603, A464_1860; nitrate reductase / nitrite oxidoreductase, beta subunit: A464_1604, A464_1859; nitrate reductase gamma subunit: A464_1606, A464_1857. Alternatively: 2 Ferrocytochrome + Nitrate <=> 2 Ferricytochrome + Nitrite + H2O (R03071, EC 1.9.6.1). Catalysed by nitrate reductase (cytochrome): A464_2377.
Step 2: Nitrite => Ammonia. Ammonia + 3 NAD+ + 2 H2O <=> Nitrite + 3 NADH + 3 H+ (R00787, EC 1.7.1.15). Catalysed by nitrite reductase (NADH) large subunit: A464_3551; nitrite reductase (NADH) small subunit: A464_3552.

Further reactions:
  Carbamoyl phosphate => Carbamate. ATP + Carbamate <=> ADP + Carbamoyl phosphate (R01395, EC 2.7.2.2). Catalysed by carbamate kinase: A464_3089, A464_4455.
  Ammonia => L-Glutamine. ATP + L-Glutamate + Ammonia <=> ADP + Orthophosphate + L-Glutamine (R00253, EC 6.3.1.2). Catalysed by glutamine synthetase: A464_4055.
  L-Glutamate <=> Ammonia. L-Glutamate + NAD+ + H2O <=> 2-Oxoglutarate + Ammonia + NADH + H+ (R00243, EC 1.4.1.3). Catalysed by glutamate dehydrogenase (NAD(P)+): A464_1895.
  L-Glutamate <=> Ammonia. L-Glutamate + NADP+ + H2O <=> 2-Oxoglutarate + Ammonia + NADPH + H+ (R00248, EC 1.4.1.13, 1.4.1.3, 1.4.1.4). Catalysed by glutamate dehydrogenase (NAD(P)+): A464_1895; glutamate dehydrogenase (NADP+): A464_1254; glutamate synthase (NADPH) large chain: A464_3418; glutamate synthase (NADPH) small chain: A464_3419.
  L-Glutamine => L-Glutamate. 2 L-Glutamate + NADP+ <=> L-Glutamine + 2-Oxoglutarate + NADPH + H+ (R00114, EC 1.4.1.13). Catalysed by glutamate synthase (NADPH) large chain: A464_3418; glutamate synthase (NADPH) small chain: A464_3419.
  CO2 => HCO3-. HCO3- + H+ <=> CO2 + H2O (R10092, EC 4.2.1.1). Catalysed by carbonic anhydrase: A464_172; carbonic anhydrase: A464_3463.
  Hydroxylamine => Ammonia. Ammonia + NAD+ + H2O <=> Hydroxylamine + NADH + H+ (R00143, EC 1.7.99.1). Catalysed by hydroxylamine reductase: A464_866.

Other genes on the map:
  A464_1601: Nitrate\/nitrite transporter [K02575]
  A464_1862: Nitrate\/nitrite transporter [K02575]

Modules complete in this genome:
  Dissimilatory nitrate reduction, nitrate => ammonia (M00530)
